Fatty acid oxidation in Anaerostipes nov ERR2221209
Subsystem of AGORA2 Anaerostipes nov ERR2221209, a genome-scale metabolic model of Anaerostipes nov ERR2221209, version 2.01. It holds 8 reactions and 4 genes.

reaction | equation | compartment | EC | gene rule | PMID
ACACT2r: acetyl-CoA C-acyltransferase (butanoyl-CoA) (r) | Acetyl-CoA + Butanoyl-CoA <=> 3-Oxohexanoyl-CoA + Coenzyme A | cytosol | 2.3.1.16 | ERR2221209.contigs.RAST.CDS.1886 or ERR2221209.contigs.RAST.CDS.1886 | -
ACACT3r: acetyl-CoA C-acyltransferase (hexanoyl-CoA) (r) | Acetyl-CoA + Hexanoyl-CoA (n-C6:0CoA) <=> 3-Oxooctanoyl-CoA + Coenzyme A | cytosol | 2.3.1.16 | ERR2221209.contigs.RAST.CDS.1886 | -
ACACT4r: acetyl-CoA C-acyltransferase (octanoyl-CoA) (r) | Acetyl-CoA + Octanoyl-CoA (n-C8:0CoA) <=> 3-Oxodecanoyl-CoA + Coenzyme A | cytosol | 2.3.1.16 | ERR2221209.contigs.RAST.CDS.1886 | -
ACACT5r: acetyl-CoA C-acyltransferase (decanoyl-CoA) (r) | Acetyl-CoA + Decanoyl-CoA (n-C10:0CoA) <=> 3-Oxododecanoyl-CoA + Coenzyme A | cytosol | 2.3.1.16 | ERR2221209.contigs.RAST.CDS.1886 | -
ACACT6r: acetyl-CoA C-acyltransferase (dodecanoyl-CoA) (r) | Acetyl-CoA + Dodecanoyl-CoA (n-C12:0CoA) <=> 3-Oxotetradecanoyl-CoA + Coenzyme A | cytosol | 2.3.1.16 | ERR2221209.contigs.RAST.CDS.1886 | -
ACACT7r: acetyl-CoA C-acyltransferase (tetradecanoyl-CoA) (r) | Acetyl-CoA + Tetradecanoyl-CoA (n-C14:0CoA) <=> 3-oxopalmitoyl-CoA(4-) + Coenzyme A | cytosol | 2.3.1.16 | ERR2221209.contigs.RAST.CDS.1886 | -
ACOATA: Acetyl Coenzyme A Acp Transacylase | acyl carrier protein + Acetyl-CoA <=> Acetyl-ACP + Coenzyme A | cytosol | 2.3.1.38 | ERR2221209.contigs.RAST.CDS.629 and ERR2221209.contigs.RAST.CDS.1845 | -
MCOATA: Malonyl Coenzyme A-Acp Transacylase | acyl carrier protein + Malonyl-CoA <=> Coenzyme A + Malonyl-[acyl-carrier protein] | cytosol | 2.3.1.85 | ERR2221209.contigs.RAST.CDS.1847 | -

Genes: ERR2221209.contigs.RAST.CDS.1886, ERR2221209.contigs.RAST.CDS.629, ERR2221209.contigs.RAST.CDS.1845, ERR2221209.contigs.RAST.CDS.1847